Reactions with no subsystem in Lactiplantibacillus plantarum (part 2 of 2)
Subsystem of Lactobacillus plantarum strain TMW 1.277 (Tjmoutinho/Lactobacillus), a genome-scale metabolic model of Lactiplantibacillus plantarum. It holds 281 reactions and 242 genes.

140. 12-methyl-3-hydroxy-tetra-decanoyl-ACP hydro-lyase, EC 4.2.1.0
   12-methyl-3-hydroxy-tetra-decanoyl-ACP -> H2O + 12-methyl-trans-tetra-dec-2-enoyl-ACP  (cytosol)

141. 12-methyl-trans-tetra-dec-2-enoyl-ACP:NAD+ oxidoreductase (A-specific), EC 1.3.1.0
   NADH + H+ + 12-methyl-trans-tetra-dec-2-enoyl-ACP -> NAD + 12-methyl-tetra-decanoyl-ACP  (cytosol)
   Genes: 1590_._470_._peg_._1406

142. 12-methyl-tetra-decanoyl-ACP:malonyl-[acyl-carrier-protein] C-acyltransferase (decarboxylating), EC 2.3.1.0
   Malonyl-acyl-carrierprotein- + 12-methyl-tetra-decanoyl-ACP -> CO2 + ACP + 14-methyl-3-oxo-hexa-decanoyl-ACP  (cytosol)
   Genes: (1590_._470_._peg_._1396 or 1590_._470_._peg_._528) and 1590_._470_._peg_._1400

143. 14-methyl-3-oxo-hexa-decanoyl-ACP:NADP+ oxidoreductase, EC 1.1.1.0
   NADPH + H+ + 14-methyl-3-oxo-hexa-decanoyl-ACP -> NADP + 14-methyl-3-hydroxy-hexa-decanoyl-ACP  (cytosol)

144. 14-methyl-3-hydroxy-hexa-decanoyl-ACP hydro-lyase, EC 4.2.1.0
   14-methyl-3-hydroxy-hexa-decanoyl-ACP -> H2O + 14-methyl-trans-hexa-dec-2-enoyl-ACP  (cytosol)

145. 14-methyl-trans-hexa-dec-2-enoyl-ACP:NAD+ oxidoreductase (A-specific), EC 1.3.1.0
   NADH + H+ + 14-methyl-trans-hexa-dec-2-enoyl-ACP -> NAD + 14-methyl-hexa-decanoyl-ACP  (cytosol)
   Genes: 1590_._470_._peg_._1406

146. DNA replication
   -> DNA replication  (cytosol)
   Genes: 1590_._470_._peg_._1 and 1590_._470_._peg_._1249 and 1590_._470_._peg_._1344 and 1590_._470_._peg_._1360 and 1590_._470_._peg_._1541 and 1590_._470_._peg_._1550 and 1590_._470_._peg_._1551 and 1590_._470_._peg_._1559 and 1590_._470_._peg_._1765 and 1590_._470_._peg_._2 and 1590_._470_._peg_._3348 and 1590_._470_._peg_._3355 and 1590_._470_._peg_._3356 and 1590_._470_._peg_._5 and 1590_._470_._peg_._568 and 1590_._470_._peg_._580 and 1590_._470_._peg_._6 and 1590_._470_._peg_._8 and 1590_._470_._peg_._977

147. ATP:guanidinoethyyl-methyl-phosphate phosphotransferase, EC 2.7.3.7
   ATP + Guanidinoethyl methyl phosphate <-> ADP + H+ + N'-Phosphoguanidinoethyl methyl phosphate  (cytosol)
   Genes: 1590_._470_._peg_._712

148. ATP:D-ribose-5-phosphate 1-phosphotransferase, EC 2.7.1.18
   ATP + H+ + ribose-5-phosphate <-> ADP + Ribose 1,5-bisphosphate  (cytosol)
   Genes: 1590_._470_._peg_._1991

149. isopentadecanoyl-lipoteichoic acid synthesis (n=24), linked, glucose substituted, EC 2.4.1.52
   24 UDP-glucose + Isopentadecanoyllipoteichoic acid (n=24), linked, unsubstituted <-> 24 UDP + Isopentadecanoyllipoteichoic acid (n=24), linked, glucose substituted  (cytosol)
   Genes: 1590_._470_._peg_._1091

150. isohexadecanoyl-phosphatidate cytidylyltransferase, EC 2.7.7.41
   CTP + 1,2-diisohexadecanoyl-sn-glycerol 3-phosphate <-> PPi + H+ + CDP-1,2-diisohexadecanoylglycerol  (cytosol)
   Genes: 1590_._470_._peg_._1691

151. rxn03463, EC 2.4.99.8
   CMP-N-acetylneuraminate + GT1a <-> CMP + H+ + GQ1  (cytosol)
   Genes: 1590_._470_._peg_._1332

152. Lactose galactohydrolase, EC 3.2.1.108, 3.2.1.23
   H2O + LACT <-> D-Glucose + Galactose  (cytosol)
   Genes: 1590_._470_._peg_._2929 or 1590_._470_._peg_._2916 or 1590_._470_._peg_._2930 or 1590_._470_._peg_._2916

153. Maltodextrin glucosidase (maltopentaose)
   H2O + Maltopentaose <-> D-Glucose + Maltotetraose  (cytosol)
   Genes: 1590_._470_._peg_._151 or 1590_._470_._peg_._167 or 1590_._470_._peg_._170

154. Maltodextrin glucosidase (maltohexaose)
   H2O + Maltohexaose <-> D-Glucose + Maltopentaose  (cytosol)
   Genes: 1590_._470_._peg_._151 or 1590_._470_._peg_._167 or 1590_._470_._peg_._170

155. Maltodextrin glucosidase (maltotetraose)
   H2O + Maltotetraose <-> D-Glucose + Amylotriose  (cytosol)
   Genes: 1590_._470_._peg_._151 or 1590_._470_._peg_._167 or 1590_._470_._peg_._170

156. D-glucose aldose-ketose-isomerase, EC 5.3.1.5
   D-Glucose <-> D-Fructose  (cytosol)
   Genes: 1590_._470_._peg_._2109

157. ATP:D-fructose 6-phosphotransferase, EC 2.7.1.1, 2.7.1.4
   ATP + D-Fructose <-> ADP + H+ + D-fructose-6-phosphate  (cytosol)
   Genes: 1590_._470_._peg_._162 or 1590_._470_._peg_._2723

158. ITP:D-fructose-6-phosphate 1-phosphotransferase, EC 2.7.1.11
   ITP + D-fructose-6-phosphate <-> H+ + IDP + D-fructose-1,6-bisphosphate  (cytosol)
   Genes: 1590_._470_._peg_._1115 or 1590_._470_._peg_._864

159. UTP:D-fructose-6-phosphate 1-phosphotransferase, EC 2.7.1.11
   UTP + D-fructose-6-phosphate <-> UDP + H+ + D-fructose-1,6-bisphosphate  (cytosol)
   Genes: 1590_._470_._peg_._1115 or 1590_._470_._peg_._864

160. ADP:D-fructose-6-phosphate 1-phosphotransferase, EC 2.7.1.146
   ADP + D-fructose-6-phosphate <-> AMP + 2 H+ + D-fructose-1,6-bisphosphate  (cytosol)
   Genes: 1590_._470_._peg_._1874 or 1590_._470_._peg_._3013 or 1590_._470_._peg_._446

161. CTP:D-fructose-6-phosphate 1-phosphotransferase, EC 2.7.1.11
   CTP + D-fructose-6-phosphate <-> H+ + CDP + D-fructose-1,6-bisphosphate  (cytosol)
   Genes: 1590_._470_._peg_._1115 or 1590_._470_._peg_._864

162. D-Mannitol-1-phosphate:NAD+ 5-oxidoreductase, EC 1.1.1.17
   NAD + D-mannitol-1-phosphate <-> NADH + H+ + D-fructose-6-phosphate  (cytosol)
   Genes: 1590_._470_._peg_._206 or 1590_._470_._peg_._206

163. D-mannose-6-phosphate aldose-ketose-isomerase, EC 5.3.1.8
   D-mannose-6-phosphate <-> D-fructose-6-phosphate  (cytosol)
   Genes: 1590_._470_._peg_._1994

164. D-glucose-6-phosphate aldose-ketose-isomerase, EC 5.3.1.9
   D-glucose-6-phosphate <-> D-fructose-6-phosphate  (cytosol)
   Genes: 1590_._470_._peg_._2109

165. Maltodextrin glucosidase (maltoheptaose)
   H2O + Maltoheptaose <-> D-Glucose + Maltohexaose  (cytosol)
   Genes: 1590_._470_._peg_._151 or 1590_._470_._peg_._167 or 1590_._470_._peg_._170

166. Gal-beta1->3GalNAc-beta1->4Gal-beta1->4Glc-beta1->1'Cer galactohydrolase, EC 3.2.1.23
   H2O + GA1 <-> Galactose + GA2  (cytosol)
   Genes: 1590_._470_._peg_._2916

167. ATP:nucleoside-phosphate phosphotransferase, EC 2.7.4.4
   ATP + Nucleoside phosphate <-> ADP + NDP  (cytosol)
   Genes: 1590_._470_._peg_._1341

168. myristoyl-lipoteichoic acid synthesis (n=24), unlinked, D-alanine substituted
   24 ATP + 24 D-Alanine + Myristoyllipoteichoic acid (n=24), linked, unsubstituted -> 24 PPi + 24 AMP + 50 H+ + Myristoyllipoteichoic acid (n=24), linked, D-alanine substituted  (cytosol)
   Genes: 1590_._470_._peg_._1661

169. L-Serine hydro-lyase (adding homocysteine), EC 4.2.1.22
   L-Serine + Homocysteine <-> H2O + Cystathionine  (cytosol)
   Genes: 1590_._470_._peg_._217 or 1590_._470_._peg_._217

170. CDP-diacylglycerol synthetase (n-C14:1), EC 2.7.7.41
   CTP + 1,2-ditetradec-7-enoyl-sn-glycerol 3-phosphate <-> PPi + H+ + CDP-1,2-ditetradec-7-enoylglycerol  (cytosol)
   Genes: 1590_._470_._peg_._1691

171. NADH dehydrogenase (menaquinone-8 & 0 protons), EC 1.6.5.3
   NADH + H+ + Menaquinone 8 -> NAD + Menaquinol 8  (cytosol)
   Genes: 1590_._470_._peg_._266

172. quinone reductase, EC 1.6.5.2, 1.6.5.3
   NADH + H+ + 2-Demethylmenaquinone 8 -> NAD + 2-Demethylmenaquinol 8  (cytosol)
   Genes: 1590_._470_._peg_._266

173. rxn03185, EC 2.4.99.8
   CMP-N-acetylneuraminate + GD1a <-> CMP + H+ + GT1b  (cytosol)
   Genes: 1590_._470_._peg_._1332

174. rxn02687, EC 1.1.1.379, 1.2.1.-
   NAD + (R)-Mandelate <-> NADH + H+ + Benzoylformate  (cytosol)
   Genes: 1590_._470_._peg_._2172

175. ATP:sedoheptulose 1-phosphotransferase, EC 2.7.1.3
   ATP + Volemulose <-> ADP + Sedoheptulose 1-phosphate  (cytosol)
   Genes: 1590_._470_._peg_._768

176. reduced-riboflavin:NAD+ oxidoreductase, EC 1.5.1.30, 1.5.1.41
   NADH + 2 H+ + Riboflavin <-> NAD + Reduced riboflavin  (cytosol)
   Genes: 1590_._470_._peg_._1329

177. 2-Acetolactate carboxy-lyase, EC 4.1.1.5
   H+ + ALCTT -> CO2 + ACTN  (cytosol)
   Genes: 1590_._470_._peg_._1671

178. NAD kinase (dTTP), EC 2.7.1.23
   NAD + TTP <-> NADP + H+ + dTDP  (cytosol)
   Genes: 1590_._470_._peg_._1846

179. methionyl aminopeptidase
   H2O + gly-pro-L -> Glycine + L-Proline  (cytosol)
   Genes: 1590_._470_._peg_._218 or 1590_._470_._peg_._1325

180. isotetradecanoyl-phosphatidate cytidylyltransferase, EC 2.7.7.41
   CTP + 1,2-diisotetradecanoyl-sn-glycerol 3-phosphate <-> PPi + H+ + CDP-1,2-diisotetradecanoylglycerol  (cytosol)
   Genes: 1590_._470_._peg_._1691

181. lactate oxidation, EC 1.1.2.3
   L-Lactate + Ubiquinone-8 -> Pyruvate + Ubiquinol-8  (cytosol)
   Genes: 1590_._470_._peg_._1047 or 1590_._470_._peg_._1964 or 1590_._470_._peg_._308 or 1590_._470_._peg_._484 or 1590_._470_._peg_._935

182. 2-Acetolactate pyruvate-lyase (carboxylating), EC 2.2.1.6
   TPP + ALCTT <-> Pyruvate + 2-Hydroxyethyl-ThPP  (cytosol)
   Genes: 1590_._470_._peg_._859

183. Biuret amidohydrolase, EC 3.5.1.84
   H2O + H+ + Biuret <-> CO2 + NH3 + Urea  (cytosol)
   Genes: 1590_._470_._peg_._1787 or 1590_._470_._peg_._2480

184. D-ribose aldose-ketose-isomerase, EC 5.3.1.20
   D-Ribose <-> D-Ribulose  (cytosol)
   Genes: 1590_._470_._peg_._1380

185. isopentadecanoyl-lipoteichoic acid synthesis (n=24), unlinked, D-alanine substituted
   24 ATP + 24 D-Alanine + Isopentadecanoyllipoteichoic acid (n=24), linked, unsubstituted -> 24 PPi + 24 AMP + 48 H+ + Isopentadecanoyllipoteichoic acid (n=24), linked, D-alanine substituted  (cytosol)
   Genes: 1590_._470_._peg_._1661

186. 14-methyl-trans-pentadec-2-enoyl-ACP:NAD+ oxidoreductase (A-specific), EC 1.3.1.0
   NADH + H+ + 14-methyl-trans-pentadec-2-enoyl-ACP -> NAD + 14-methyl-pentadecanoyl-ACP  (cytosol)
   Genes: 1590_._470_._peg_._1406

187. Undecaprenyl-diphospho-N-acetylmuramoyl-(N-acetylglucosamine)-, EC 6.3.1.2
   ATP + NH3 + Undecaprenyl-diphospho-N-acetylmuramoyl-(N-acetylglucosamine)-L-alanyl-D-glutamyl-L-lysyl-D-alanyl-D-alanine -> ADP + Phosphate + H+ + Undecaprenyl-diphospho-N-acetylmuramoyl-(N-acetylglucosamine)-L-alanyl-D-glutaminyl-L-lysyl-D-alanyl-D-alanine  (cytosol)
   Genes: 1590_._470_._peg_._1313

188. 10-methyl-trans-undec-2-enoyl-ACP:NAD+ oxidoreductase (A-specific), EC 1.3.1.0
   NADH + H+ + 10-methyl-trans-undec-2-enoyl-ACP -> NAD + 10-methyl-undecanoyl-ACP  (cytosol)
   Genes: 1590_._470_._peg_._1406

189. 10-methyl-undecanoyl-ACP:malonyl-[acyl-carrier-protein] C-acyltransferase (decarboxylating), EC 2.3.1.0
   Malonyl-acyl-carrierprotein- + 10-methyl-undecanoyl-ACP -> CO2 + ACP + 12-methyl-3-oxo-tridecanoyl-ACP  (cytosol)
   Genes: (1590_._470_._peg_._1396 or 1590_._470_._peg_._528) and 1590_._470_._peg_._1400

190. 6-methyl-trans-hept-2-enoyl-ACP:NAD+ oxidoreductase (A-specific), EC 1.3.1.0
   NADH + H+ + 6-methyl-trans-hept-2-enoyl-ACP -> NAD + 6-methyl-heptanoyl-ACP  (cytosol)
   Genes: 1590_._470_._peg_._1406

191. 6-methyl-heptanoyl-ACP:malonyl-[acyl-carrier-protein] C-acyltransferase (decarboxylating), EC 2.3.1.0
   Malonyl-acyl-carrierprotein- + 6-methyl-heptanoyl-ACP -> CO2 + ACP + 8-methyl-3-oxo-nonanoyl-ACP  (cytosol)
   Genes: (1590_._470_._peg_._1396 or 1590_._470_._peg_._528) and 1590_._470_._peg_._1400

192. guanylate kinase (GMP:dATP)
   H+ + dATP + GMP <-> GDP + dADP  (cytosol)
   Genes: 1590_._470_._peg_._1341

193. rxn03282, EC 1.1.1.1
   NAD + 5beta-Cholestane-3alpha,7alpha,26-triol <-> NADH + H+ + 3alpha,7alpha-Dihydroxy-5beta-cholestan-26-al  (cytosol)
   Genes: 1590_._470_._peg_._1389 or 1590_._470_._peg_._2416 or 1590_._470_._peg_._2586 or 1590_._470_._peg_._284 or 1590_._470_._peg_._3015

194. Isomaltose 6-alpha-D-glucanohydrolase, EC 3.2.1.10
   H2O + Brachiose -> 2 D-Glucose  (cytosol)
   Genes: 1590_._470_._peg_._151 or 1590_._470_._peg_._167 or 1590_._470_._peg_._170

195. RNA transcription
   -> RNA transcription  (cytosol)
   Genes: (1590_._470_._peg_._1627 or 1590_._470_._peg_._2630) and 1590_._470_._peg_._1359 and 1590_._470_._peg_._1684 and 1590_._470_._peg_._3034 and 1590_._470_._peg_._33 and 1590_._470_._peg_._34 and 1590_._470_._peg_._870 and 1590_._470_._peg_._871 and 1590_._470_._peg_._903

196. farnesyl-diphosphate:farnesyl-diphosphate farnesyltransferase (4,4'-diapophytoene forming), EC 2.5.1.96
   2 PPi + 2 H+ + Dehydrosqualene -> 2 Farnesyldiphosphate  (cytosol)
   Genes: 1590_._470_._peg_._2752

197. N-Methylhexanamide amidohydrolase, EC 3.5.1.39
   H2O + N-Methylhexanamide <-> Methanamine + Hexanoate  (cytosol)
   Genes: 1590_._470_._peg_._1917

198. CDP-diacylglycerol synthetase (n-C12:0), EC 2.7.7.41
   CTP + 1,2-didodecanoyl-sn-glycerol 3-phosphate <-> PPi + H+ + CDP-1,2-didodecanoylglycerol  (cytosol)
   Genes: 1590_._470_._peg_._1691

199. alpha-D-Hexose 1-phosphate 1,6-phosphomutase, EC 5.4.2.2
   alpha-D-Hexose 1-phosphate <-> alpha-D-Hexose 6-phosphate  (cytosol)
   Genes: 1590_._470_._peg_._28 or 1590_._470_._peg_._55

200. aldehyde dehydrogenase (aminoacetaldehyde, NAD)
   H2O + NAD + Aminoacetaldehyde -> NADH + Glycine + 2 H+  (cytosol)
   Genes: 1590_._470_._peg_._41

201. Acetyl-CoA:maltose O-acetyltransferase, EC 2.3.1.79
   Acetyl-CoA + Maltose -> CoA + Acetyl-maltose  (cytosol)
   Genes: 1590_._470_._peg_._2980

202. isotetradecanoyl-lipoteichoic acid synthesis (n=24), unlinked, D-alanine substituted
   24 ATP + 24 D-Alanine + Isotetradecanoyllipoteichoic acid (n=24), linked, unsubstituted -> 24 PPi + 24 AMP + 48 H+ + Isotetradecanoyllipoteichoic acid (n=24), linked, D-alanine substituted  (cytosol)
   Genes: 1590_._470_._peg_._1661

203. aminopeptidase, EC 3.4.13.18
   H2O + Ala-Leu -> L-Alanine + L-Leucine  (cytosol)
   Genes: 1590_._470_._peg_._218 or 1590_._470_._peg_._1325

204. Secondary_alcohol:NAD+ oxidoreductase, EC 1.1.1.1
   NAD + Secondary alcohol <-> NADH + H+ + Ketone  (cytosol)
   Genes: 1590_._470_._peg_._1389 or 1590_._470_._peg_._2416 or 1590_._470_._peg_._2586 or 1590_._470_._peg_._284 or 1590_._470_._peg_._3015

205. myristoyl-lipoteichoic acid synthesis (n=24), linked, glucose substituted, EC 2.4.1.52
   24 UDP-glucose + Myristoyllipoteichoic acid (n=24), linked, unsubstituted <-> 24 UDP + Myristoyllipoteichoic acid (n=24), linked, glucose substituted  (cytosol)
   Genes: 1590_._470_._peg_._1091

206. Protein biosynthesis
   -> Protein biosynthesis  (cytosol)
   Genes: (1590_._470_._peg_._1302 or 1590_._470_._peg_._551) and (1590_._470_._peg_._1460 or 1590_._470_._peg_._818) and (1590_._470_._peg_._1838 or 1590_._470_._peg_._891) and (1590_._470_._peg_._447 or 1590_._470_._peg_._865) and 1590_._470_._peg_._11 and 1590_._470_._peg_._1103 and 1590_._470_._peg_._1158 and 1590_._470_._peg_._1250 and 1590_._470_._peg_._1252 and 1590_._470_._peg_._1253 and 1590_._470_._peg_._1292 and 1590_._470_._peg_._1293 and 1590_._470_._peg_._1322 and 1590_._470_._peg_._1324 and 1590_._470_._peg_._1345 and 1590_._470_._peg_._1353 and 1590_._470_._peg_._1364 and 1590_._470_._peg_._1368 and 1590_._470_._peg_._1629 and 1590_._470_._peg_._1630 and 1590_._470_._peg_._1638 and 1590_._470_._peg_._1645 and 1590_._470_._peg_._1646 and 1590_._470_._peg_._1696 and 1590_._470_._peg_._1763 and 1590_._470_._peg_._1764 and 1590_._470_._peg_._1814 and 1590_._470_._peg_._1898 and 1590_._470_._peg_._1934 and 1590_._470_._peg_._1943 and 1590_._470_._peg_._2361 and 1590_._470_._peg_._3035 and 1590_._470_._peg_._386 and 1590_._470_._peg_._406 and 1590_._470_._peg_._456 and 1590_._470_._peg_._491 and 1590_._470_._peg_._496 and 1590_._470_._peg_._545 and 1590_._470_._peg_._546 and 1590_._470_._peg_._556 and 1590_._470_._peg_._557 and 1590_._470_._peg_._7 and 1590_._470_._peg_._873 and 1590_._470_._peg_._874 and 1590_._470_._peg_._877 and 1590_._470_._peg_._878 and 1590_._470_._peg_._879 and 1590_._470_._peg_._880 and 1590_._470_._peg_._881 and 1590_._470_._peg_._882 and 1590_._470_._peg_._883 and 1590_._470_._peg_._884 and 1590_._470_._peg_._885 and 1590_._470_._peg_._886 and 1590_._470_._peg_._887 and 1590_._470_._peg_._888 and 1590_._470_._peg_._889 and 1590_._470_._peg_._890 and 1590_._470_._peg_._892 and 1590_._470_._peg_._893 and 1590_._470_._peg_._894 and 1590_._470_._peg_._895 and 1590_._470_._peg_._896 and 1590_._470_._peg_._897 and 1590_._470_._peg_._9 and 1590_._470_._peg_._901 and 1590_._470_._peg_._902 and 1590_._470_._peg_._904 and 1590_._470_._peg_._916 and 1590_._470_._peg_._917 and 1590_._470_._peg_._980 and 1590_._470_._peg_._981 and 1590_._470_._peg_._982

207. aldehyde dehydrogenase (glyoxylate, NAD)
   H2O + NAD + Glyoxalate <-> NADH + 2 H+ + Oxalate  (cytosol)
   Genes: 1590_._470_._peg_._41

208. CDP-diacylglycerol synthetase (n-C16:1), EC 2.7.7.41
   CTP + 1,2-dihexadec-9-enoyl-sn-glycerol 3-phosphate <-> PPi + H+ + CDP-1,2-dihexadec-9-enoylglycerol  (cytosol)
   Genes: 1590_._470_._peg_._1691

209. anteisopentadecanoyl-phosphatidate cytidylyltransferase, EC 2.7.7.41
   CTP + 1,2-dianteisopentadecanoyl-sn-glycerol 3-phosphate <-> PPi + H+ + CDP-1,2-dianteisopentadecanoylglycerol  (cytosol)
   Genes: 1590_._470_._peg_._1691

210. palmitoyl-lipoteichoic acid synthesis (n=24), unlinked, D-alanine substituted
   24 ATP + 24 D-Alanine + Palmitoyllipoteichoic acid (n=24), linked, unsubstituted -> 24 PPi + 24 AMP + 48 H+ + Palmitoyllipoteichoic acid (n=24), linked, D-alanine substituted  (cytosol)
   Genes: 1590_._470_._peg_._1661

211. isohexadecanoyl-lipoteichoic acid synthesis (n=24), unlinked, D-alanine substituted
   24 ATP + 24 D-Alanine + Isohexadecanoyllipoteichoic acid (n=24), linked, unsubstituted -> 24 PPi + 24 AMP + 48 H+ + Isohexadecanoyllipoteichoic acid (n=24), linked, D-alanine substituted  (cytosol)
   Genes: 1590_._470_._peg_._1661

212. Maltodextrin glucosidase (dextrin)
   5 H2O + Dextrin -> 6 D-Glucose  (cytosol)
   Genes: 1590_._470_._peg_._151 or 1590_._470_._peg_._167 or 1590_._470_._peg_._170

213. anteisopentadecanoyl-lipoteichoic acid synthesis (n=24), linked, glucose substituted, EC 2.4.1.52
   24 UDP-glucose + Anteisopentadecanoyllipoteichoic acid (n=24), linked, unsubstituted <-> 24 UDP + Anteisopentadecanoyllipoteichoic acid (n=24), linked, glucose substituted  (cytosol)
   Genes: 1590_._470_._peg_._1091

214. UDPglucosamine 4-epimerase, EC 5.1.3.16
   UDP-glucosamine <-> UDP-galactosamine  (cytosol)
   Genes: 1590_._470_._peg_._1031 or 1590_._470_._peg_._1744 or 1590_._470_._peg_._2927 or 1590_._470_._peg_._584

215. Arbutin 6-phosphate glucohydrolase, EC 3.2.1.86
   H2O + Arbutin-6P <-> D-glucose-6-phosphate + Quinol  (cytosol)
   Genes: 1590_._470_._peg_._1167 or 1590_._470_._peg_._2334 or 1590_._470_._peg_._2335 or 1590_._470_._peg_._2550 or 1590_._470_._peg_._2951 or 1590_._470_._peg_._2954 or 1590_._470_._peg_._2955 or 1590_._470_._peg_._393

216. trehalose 6-phosphate:phosphate b-D-glucosyltransferase, EC 2.4.1.216
   Phosphate + Trehalose 6-phosphate <-> D-glucose-6-phosphate + beta-D-Glucose 1-phosphate  (cytosol)
   Genes: 1590_._470_._peg_._29

217. 6-phospho-beta-glucosidase
   H2O + Salicin-6P -> D-glucose-6-phosphate + Saligenin  (cytosol)
   Genes: 1590_._470_._peg_._1167 or 1590_._470_._peg_._2334 or 1590_._470_._peg_._2335 or 1590_._470_._peg_._2550 or 1590_._470_._peg_._2951 or 1590_._470_._peg_._2954 or 1590_._470_._peg_._2955 or 1590_._470_._peg_._393

218. citrate oxaloacetate-lyase (forming acetate from the pro-S carboxymethyl group of citrate), EC 4.1.3.6
   Citrate <-> Acetate + Oxaloacetate  (cytosol)
   Genes: 1590_._470_._peg_._941 or 1590_._470_._peg_._942 or 1590_._470_._peg_._940

219. ATP:erythritol 4-phosphotransferase, EC 2.7.1.27
   ATP + Phycite <-> ADP + D-Erythritol 4-phosphate  (cytosol)
   Genes: 1590_._470_._peg_._325 or 1590_._470_._peg_._705

220. 3-Oxooctodecanoyl-ACP:malonyl-[acyl-carrier-protein] C-acyltransferase (decarboxylating), EC 2.3.1.0
   hexadecanoyl-acp + Malonyl-acyl-carrierprotein- -> CO2 + ACP + 3-Oxooctodecanoyl-ACP  (cytosol)
   Genes: (1590_._470_._peg_._1396 or 1590_._470_._peg_._528) and 1590_._470_._peg_._1400

221. rxn04132
   H2O + 5-Hydroxyisourate -> CO2 + H+ + (R)-Allantoin  (cytosol)

222. L-Lactate dehydrogenase (menaquinone), EC 1.1.2.3
   L-Lactate + Menaquinone 8 -> Pyruvate + Menaquinol 8  (cytosol)
   Genes: 1590_._470_._peg_._1047 or 1590_._470_._peg_._1964 or 1590_._470_._peg_._308 or 1590_._470_._peg_._484 or 1590_._470_._peg_._935

223. anteisopentadecanoyl-lipoteichoic acid synthesis (n=24), unlinked, D-alanine substituted
   24 ATP + 24 D-Alanine + Anteisopentadecanoyllipoteichoic acid (n=24), linked, unsubstituted -> 24 PPi + 24 AMP + 47 H+ + Anteisopentadecanoyllipoteichoic acid (n=24), linked, D-alanine substituted  (cytosol)
   Genes: 1590_._470_._peg_._1661

224. Se-Adenosylselenohomocysteine hydrolase, EC 3.3.1.1
   H2O + Se-Adenosylselenohomocysteine <-> Adenosine + Selenohomocysteine  (cytosol)
   Genes: 1590_._470_._peg_._1384

225. L-Serine hydro-lyase (adding homocysteine), EC 4.2.1.22
   L-Serine + Selenohomocysteine <-> H2O + Selenocystathionine  (cytosol)
   Genes: 1590_._470_._peg_._217

226. ATP:protein-L-histidine N(pi)-phosphotransferase, EC 2.7.13.1
   ATP + Protein histidine <-> ADP + H+ + Protein N-pros-phosphohistidine  (cytosol)
   Genes: 1590_._470_._peg_._1866 or 1590_._470_._peg_._187 or 1590_._470_._peg_._263

227. isotetradecanoyl-lipoteichoic acid synthesis (n=24), linked, glucose substituted, EC 2.4.1.52
   24 UDP-glucose + Isotetradecanoyllipoteichoic acid (n=24), linked, unsubstituted <-> 24 UDP + Isotetradecanoyllipoteichoic acid (n=24), linked, glucose substituted  (cytosol)
   Genes: 1590_._470_._peg_._1091

228. CDP-diacylglycerol synthetase (n-C18:1), EC 2.7.7.41
   CTP + 1,2-dioctadec-11-enoyl-sn-glycerol 3-phosphate <-> PPi + H+ + CDP-1,2-dioctadec-11-enoylglycerol  (cytosol)
   Genes: 1590_._470_._peg_._1691

229. rxn06750, EC 2.4.99.8
   CMP-N-acetylneuraminate + GM2 <-> CMP + H+ + GD2  (cytosol)
   Genes: 1590_._470_._peg_._1332

230. CDP-diacylglycerol synthetase (n-C16:0), EC 2.7.7.41
   CTP + 1,2-dihexadecanoyl-sn-glycerol 3-phosphate <-> PPi + H+ + CDP-1,2-dihexadecanoylglycerol  (cytosol)
   Genes: 1590_._470_._peg_._1691

231. PPTT, EC 2.5.1.-, 2.5.1.33
   Isopentenyldiphosphate + pendp -> PPi + H+ + all-trans-Hexaprenyl diphosphate  (cytosol)
   Genes: (1590_._470_._peg_._905 or 1590_._470_._peg_._970) or 1590_._470_._peg_._906

232. trans-hexaprenyltranstransferase, EC 2.5.1.-, 2.5.1.30
   Isopentenyldiphosphate + all-trans-Hexaprenyl diphosphate -> PPi + H+ + all-trans-Heptaprenyl diphosphate  (cytosol)
   Genes: (1590_._470_._peg_._905 or 1590_._470_._peg_._970) and 1590_._470_._peg_._906

233. rxn12008, EC 2.5.1.-
   Isopentenyldiphosphate + all-trans-Heptaprenyl diphosphate -> PPi + H+ + Farnesylfarnesylgeraniol  (cytosol)

234. 4-methyl-trans-pent-2-enoyl-ACP:NAD+ oxidoreductase (A-specific), EC 1.3.1.0
   NADH + H+ + 4-methyl-trans-pent-2-enoyl-ACP -> NAD + 4-methyl-pentanoyl-ACP  (cytosol)
   Genes: 1590_._470_._peg_._1406

235. 4-methyl-pentanoyl-ACP:malonyl-[acyl-carrier-protein] C-acyltransferase (decarboxylating), EC 2.3.1.0
   Malonyl-acyl-carrierprotein- + 4-methyl-pentanoyl-ACP -> CO2 + ACP + 6-methyl-3-oxo-heptanoyl-ACP  (cytosol)
   Genes: (1590_._470_._peg_._1396 or 1590_._470_._peg_._528) and 1590_._470_._peg_._1400

236. 12-methyl-trans-tridec-2-enoyl-ACP:NAD+ oxidoreductase (A-specific), EC 1.3.1.0
   NADH + H+ + 12-methyl-trans-tridec-2-enoyl-ACP -> NAD + 12-methyl-tridecanoyl-ACP  (cytosol)
   Genes: 1590_._470_._peg_._1406

237. 12-methyl-tridecanoyl-ACP:malonyl-[acyl-carrier-protein] C-acyltransferase (decarboxylating), EC 2.3.1.0
   Malonyl-acyl-carrierprotein- + 12-methyl-tridecanoyl-ACP -> CO2 + ACP + 14-methyl-3-oxo-pentadecanoyl-ACP  (cytosol)
   Genes: (1590_._470_._peg_._1396 or 1590_._470_._peg_._528) and 1590_._470_._peg_._1400

238. [Protein]-L-serine epimerase, EC 5.1.1.16
   Protein serine <-> [Protein]-D-serine  (cytosol)
   Genes: 1590_._470_._peg_._1890

239. ADP:D-ribose-5-phosphate adenylyltransferase, EC 2.7.7.35
   ADP + ribose-5-phosphate <-> Phosphate + ADPribose  (cytosol)
   Genes: 1590_._470_._peg_._1049

240. CMP-N-acetylneuraminate:alpha-N-acetylneuraminyl-2,3-beta-D-galactoside alpha-2,8-N-acetylneuraminyltransferase, EC 2.4.99.8
   CMP-N-acetylneuraminate + alpha-N-Acetylneuraminyl-2,3-beta-D-galactosyl-R <-> CMP + H+ + alpha-N-Acetylneuraminyl-2,8-alpha-N-acetylneuraminyl-2,3-beta-D- galactosyl-R  (cytosol)
   Genes: 1590_._470_._peg_._1332

241. isohexadecanoyl-lipoteichoic acid synthesis (n=24), linked, glucose substituted, EC 2.4.1.52
   24 UDP-glucose + Isohexadecanoyllipoteichoic acid (n=24), linked, unsubstituted <-> 24 UDP + Isohexadecanoyllipoteichoic acid (n=24), linked, glucose substituted  (cytosol)
   Genes: 1590_._470_._peg_._1091

242. Lysolecithin 2,3-acylmutase, EC 5.4.1.1
   3-Lysolecithin <-> 2-Lysolecithin  (cytosol)
   Genes: 1590_._470_._peg_._687

243. ADP:alpha-D-aldose-1-phosphate adenylyltransferase, EC 2.7.7.36
   ADP + beta-L-Aldose 1-phosphate <-> Phosphate + H+ + ADP-aldose  (cytosol)
   Genes: 1590_._470_._peg_._1149

244. isopentadecanoyl-phosphatidate cytidylyltransferase, EC 2.7.7.41
   CTP + 1,2-diisopentadecanoyl-sn-glycerol 3-phosphate <-> PPi + H+ + CDP-1,2-diisopentadecanoylglycerol  (cytosol)
   Genes: 1590_._470_._peg_._1691

245. Dihydrolipoamide:NAD+ oxidoreductase, EC 1.8.1.4
   NAD + Dihydrolipoamide <-> NADH + H+ + Lipoamide  (cytosol)
   Genes: 1590_._470_._peg_._1783

246. 6-phospho-beta-D-glucosyl-(1->4)-D-glucose 6-phosphoglucohydrolase, EC 3.2.1.86
   H2O + cellobiose 6-phoshate -> D-Glucose + D-glucose-6-phosphate  (cytosol)
   Genes: (1590_._470_._peg_._1167 or 1590_._470_._peg_._2334 or 1590_._470_._peg_._2335 or 1590_._470_._peg_._2550 or 1590_._470_._peg_._2951 or 1590_._470_._peg_._2954 or 1590_._470_._peg_._2955 or 1590_._470_._peg_._393) or (1590_._470_._peg_._1167 or 1590_._470_._peg_._2334 or 1590_._470_._peg_._2335 or 1590_._470_._peg_._2550 or 1590_._470_._peg_._2951 or 1590_._470_._peg_._2954 or 1590_._470_._peg_._2955 or 1590_._470_._peg_._393)

247. 8-methyl-trans-non-2-enoyl-ACP:NAD+ oxidoreductase (A-specific), EC 1.3.1.0
   NADH + H+ + 8-methyl-trans-non-2-enoyl-ACP -> NAD + 8-methyl-nonanoyl-ACP  (cytosol)
   Genes: 1590_._470_._peg_._1406

248. 8-methyl-nonanoyl-ACP:malonyl-[acyl-carrier-protein] C-acyltransferase (decarboxylating), EC 2.3.1.0
   Malonyl-acyl-carrierprotein- + 8-methyl-nonanoyl-ACP -> CO2 + ACP + 10-methyl-3-oxo-undecanoyl-ACP  (cytosol)
   Genes: (1590_._470_._peg_._1396 or 1590_._470_._peg_._528) and 1590_._470_._peg_._1400

249. Undecaprenyl-diphospho-N-acetylmuramoyl-(N-acetylglucosamine)-, EC 6.3.1.2
   ATP + NH3 + Undecaprenyl-diphospho-N-acetylmuramoyl--N-acetylglucosamine-L-ala-D-glu-meso-2-6-diaminopimeloyl-D-ala-D-ala -> ADP + Phosphate + H+ + Undecaprenyl-diphospho-N-acetylmuramoyl-(N-acetylglucosamine)-L-alanyl-D-glutaminyl-meso-2,6-diaminopimeloyl-D-alanyl-D-alanine  (cytosol)
   Genes: 1590_._470_._peg_._1313

250. adenylate kinase (Inorganic triphosphate)
   AMP + Triphosphate <-> ADP + PPi  (cytosol)
   Genes: 1590_._470_._peg_._899

251. rxn04133
   H2O + 5-Hydroxyisourate -> CO2 + H+ + Allantoin  (cytosol)

252. Acetamide amidohydrolase, EC 3.5.1.4
   H2O + Acetamide -> NH3 + Acetate  (cytosol)
   Genes: 1590_._470_._peg_._385

253. hydrogen peroxide reductase (thioredoxin), EC 1.11.1.-
   H2O2 + trdrd -> 2 H2O + trdox  (cytosol)
   Genes: Thioredoxin or Thioredoxin or Thioredoxin

254. trans-Octodec-2-enoyl-ACP:NAD+ oxidoreductase (A-specific), EC 1.3.1.0
   NADH + H+ + trans-Octodec-2-enoyl-ACP -> NAD + Octodecanoyl-ACP  (cytosol)
   Genes: 1590_._470_._peg_._1406

255. rxn06759, EC 2.4.99.8
   CMP-N-acetylneuraminate + GM1 <-> CMP + H+ + GD1b  (cytosol)
   Genes: 1590_._470_._peg_._1332

256. CDP-diacylglycerol synthetase (n-C14:0), EC 2.7.7.41
   CTP + 1,2-ditetradecanoyl-sn-glycerol 3-phosphate <-> PPi + H+ + CDP-1,2-ditetradecanoylglycerol  (cytosol)
   Genes: 1590_._470_._peg_._1691

257. 2-dehydropantoate formaldehyde-lyase (3-methyl-2-oxobutanoate-forming), EC 2.1.2.11, 4.1.2.12
   2-Dehydropantoate <-> Formaldehyde + 3-Methyl-2-oxobutanoate  (cytosol)
   Genes: 1590_._470_._peg_._2280

258. formaldehyde:NAD+ oxidoreductase (mycothiol-formylating), EC 1.2.1.-, 1.2.1.66
   NAD + Formaldehyde + Mycothiol <-> NADH + H+ + S-Formylmycothiol  (cytosol)
   Genes: 1590_._470_._peg_._2172

259. rxn11584, EC 3.1.8.1
   H2O + Aryl dialkyl phosphate <-> H+ + Phenol + Dialkyl phosphate  (cytosol)
   Genes: 1590_._470_._peg_._586

260. Squalene epoxidase, endoplasmic reticular (NAD)
   H2O + NAD + Squalene 2,3-oxide -> NADH + O2 + H+ + Supraene  (cytosol)

261. Lysophospholipase L2 (2-acylglycerophosphoethanolamine, n-C18:0), EC 3.1.1.5
   H+ + Glycerophosphoethanolamine + ocdca -> H2O + 2-Acyl-sn-glycero-3-phosphoethanolamine (n-C18:0)  (cytosol)

262. Phospholipase A1 (phosphatidylethanolamine, n-C18:0) (periplasm), EC 3.1.1.32
   H+ + ocdca + 2-Acyl-sn-glycero-3-phosphoethanolamine (n-C18:0) -> H2O + phosphatidylethanolamine dioctadecanoyl  (cytosol)

263. TECA4S
   H2O + 30 UDP-glucose + 30 UDP-N-acetyl-D-galactosamine -> 30 UDP + 30 H+ + 30 UMP + tcam  (cytosol)

264. 2-octaprenylphenol hydroxylase
   O2 + 2 2-Octaprenylphenol -> 2 2-Octaprenyl-6-hydroxyphenol  (cytosol)

265. CDP-glycerol:poly(glycerophosphate) glycerophosphotransferase, EC 2.7.8.12
   45 CDPglycerol + N-Acetyl-beta-D-mannosaminyl-1,4-N-acetyl-D- glucosaminyldiphosphoundecaprenol -> 45 CMP + 45 H+ + Prenol-45n teichoic acid  (cytosol)

266. Poly(glycerol-phosphate) alpha-glucosyltransferase, EC 2.4.1.52
   45 UDP-glucose + Prenol-45n teichoic acid <-> 45 UDP + Prenol-45n teichoic acid-glucose substituted  (cytosol)
   Genes: 1590_._470_._peg_._1091

267. D-alanine-poly(phosphoribitol) ligase, EC 6.1.1.13
   45 ATP + 45 D-Alanine + Prenol-45n teichoic acid -> 45 PPi + 45 AMP + 90 H+ + Prenol-45n teichoic acid-alanine substituted  (cytosol)
   Genes: 1590_._470_._peg_._1661 and 1590_._470_._peg_._1663 and 1590_._470_._peg_._1664

268. 2-octaprenyl-6-methoxyphenol hydroxylase
   O2 + 2-Octaprenyl-6-methoxyphenol -> H2O + 2-Octaprenyl-6-methoxy-1,4-benzoquinone  (cytosol)

269. Lysophospholipase L1 (2-acylglycerophosphoglycerol, n-C18:0) (periplasm), EC 3.1.1.5
   H+ + ocdca + Glycerophosphoglycerol -> H2O + 1-Acyl-sn-glycero-3-phosphoglycerol octadecanoyl  (cytosol)

270. Phospholipase A2 (phosphatidylglycerol, n-C18:0) (periplasm), EC 3.1.1.4
   H+ + ocdca + 1-Acyl-sn-glycero-3-phosphoglycerol octadecanoyl -> H2O + Phosphatidylglycerol dioctadecanoyl  (cytosol)

271. stearoyl-cardiolipin synthase
   2 Phosphatidylglycerol dioctadecanoyl -> Glycerol + Stearoylcardiolipin (B. subtilis)  (cytosol)

272. Adenosine 3',5'-bisphosphate 3'-phosphohydrolase, EC 3.1.3.7
   H2O + Adenosine 3-5-bisphosphate -> Phosphate + AMP  (cytosol)

273. Methyltransferase, EC 2.1.1.-
   S-Adenosyl-L-methionine + Tetrahydropteroyltri-L-glutamate -> S-Adenosyl-homocysteine + H+ + 5-Methyltetrahydropteroyltri-L-glutamate  (cytosol)
   Genes: 1590_._470_._peg_._1147 or 1590_._470_._peg_._3343

274. S-Adenosyl-L-methionine:unsaturated-phospholipid methyltransferase (methenylating), EC 2.1.1.16
   S-Adenosyl-L-methionine + Phospholipid olefinic fatty acid <-> S-Adenosyl-homocysteine + H+ + Phospholipid methylene fatty acid  (cytosol)
   Genes: 1590_._470_._peg_._2887

275. S-adenosylmethione:2-demthylmenaquinone methyltransferase (menaquinone 7)
   S-Adenosyl-homocysteine + H+ + Menaquinone 7 -> S-Adenosyl-L-methionine + 2dmmq7  (cytosol)

276. 1,4-dihydroxy-2-naphthoate octaprenyltransferase
   NADH + CO2 + PPi + H+ + 2dmmq7 -> NAD + 1-4-Dihydroxy-2-naphthoate + all-trans-Heptaprenyl diphosphate  (cytosol)

277. ADP:alpha-D-aldose-1-phosphate adenylyltransferase, EC 2.7.7.36
   ADP + Glucose-1-phosphate <-> Phosphate + ADPglucose  (cytosol)
   Genes: 1590_._470_._peg_._1149

278. glycogen synthase (ADPGlc), EC 2.4.1.21
   ADPglucose + glycogen(n-1) <-> ADP + Glycogen  (cytosol)
   Genes: 1590_._470_._peg_._23

279. 1,4-alpha-glucan-branching enzyme
   Phosphate + Glycogen <-> Glucose-1-phosphate + glycogen(n-1)  (cytosol)
   Genes: 1590_._470_._peg_._24

280. biotin-carboxyl-carrier-protein:carbon-dioxide ligase (ADP-forming), EC 6.3.4.14
   ATP + H2CO3 + Holo-[carboxylase] <-> ADP + Phosphate + H+ + Carboxybiotin-carboxyl-carrier protein  (cytosol)
   Genes: (1590_._470_._peg_._1403 or 1590_._470_._peg_._530) and (1590_._470_._peg_._292 or 1590_._470_._peg_._722)

281. Acetyl-CoA:carbon-dioxide ligase (ADP-forming), EC 6.4.1.2
   Acetyl-CoA + Carboxybiotin-carboxyl-carrier protein -> Malonyl-CoA + Holo-[carboxylase]  (cytosol)
   Genes: (1590_._470_._peg_._1404 or 1590_._470_._peg_._531) and (1590_._470_._peg_._1405 or 1590_._470_._peg_._532)